AGORA2 Stenotrophomonas maltophilia EPM1, a genome-scale metabolic model of Stenotrophomonas maltophilia EPM1: subsystems with one or two reactions

Chlorocyclohexane and chlorobenzene degradation
1. 2-chloro-2,5-dihydro-5-oxofuran-2-acetate lyase (decyclizing) (2CLDHOFAL)
   2-Chloro-cis,cis-muconate + H+ <=> Hydrochloric Acid + trans-4-Carboxymethylenebut-2-en-4-olide  (cytosol)
   Genes: WP_005407510.1
2. (2R)-2-chloro-2,5-dihydro-5-oxofuran-2-acetate lyase (ring-opening) (2RCDHOFAL)
   2-Chloro-2,5-dihydro-5-oxofuran-2-acetate <=> 3-Chloro-cis,cis-muconate + H+  (cytosol)
   Genes: WP_005407510.1

Toluene degradation
1. (3S)-3-Hydroxyacyl-CoA:NAD+ oxidoreductase (3HACOAOR)
   (Hydroxymethylphenyl)succinyl-CoA + NAD+ <=> Benzoylsuccinyl-CoA + H+ + NADH  (cytosol)
   Genes: EPM1_RS05220 or WP_005414196.1 or EPM1_RS11590 or EPM1_RS11115
2. 4-Carboxymethyl-4-methylbut-2-en-1,4-olide methylmutase (CMMBMM)
   4-Methylmuconolactone <=> 3-Methylmuconolactone  (cytosol)
   Genes: purE [WP_005412808.1]

Carbon fixation pathways in prokaryotes
1. 3-Hydroxypropionyl-CoA hydro-lyase (3HPCOAHL)
   3-hydroxypropanoyl-CoA(4-) <=> H2O + acryloyl-CoA(4-)  (cytosol)
   Genes: (WP_005412624.1 or WP_005414196.1 or rpfF [WP_032966706.1] or WP_005412773.1 or WP_005413121.1 or K7574_RS01325 [WP_005411946.1] or EPM1_RS11590 or EPM1_RS14860 or EPM1_RS05220 or WP_005409472.1) or (EPM1_RS12510 or WP_005412968.1)
2. 3-Hydroxypropionyl-CoA Synthatase (3HPCOAS)
   3-hydroxypropanoyl-CoA(4-) + ADP + phosphate <=> 3-hydroxypropionate + ATP + CoA  (cytosol)
   Genes: EPM1_RS19335 or WP_005411947.1

alpha-Linolenic acid metabolism
1. 8-[(1R,2R)-3-oxo-2-{(Z)-pent-2-enyl}cyclopentyl]octanoate:NADP+ 4-oxidoreductase (3OPCPOOR)
   8-[(1R,2R)-3-Oxo-2-{(Z)-pent-2-enyl}cyclopentyl]octanoate + NADP+ <=> 9(S),13(S)-12-Oxo-PDA + H+ + NADPH  (cytosol)
   Genes: WP_032966815.1

Plant polysaccharide degradation
1. UDP-apiose:apigenin 7-O-beta-D-glucoside 2-O-beta-D-apiofuranosyltransferase (ABGAFT)
   Apigenin 7-O-beta-D-glucoside + UDP-apiose <=> Apigenin 7-O-[beta-D-apiosyl-(1->2)-beta-D-glucoside] + H+ + UDP  (cytosol)
   Genes: EPM1_RS12130
2. UDP-alpha-D-glucose:glycogenin alpha-D-glucosyltransferase (GAAT)
   Glycogenin + UDPglucose <=> alpha-D-Glucosylglycogenin + H+ + UDP  (cytosol)
   Genes: EPM1_RS15280

Ether lipid metabolism
1. Acyl-CoA:1-O-alk-1-enyl-glycero-3-phosphocholine 2-O-acyltransferase (AGPCAT)
   Acyl coenzyme A + 1-Alkenylglycerophosphocholine <=> Choline plasmalogen + CoA + H+  (cytosol)
   Genes: kbl [WP_005408238.1]

Stilbene, coumarine and lignin synthesis
1. Beta-D-Glucosyl-2-Coumarinate Glucohydrolase (BDG2HCGHD), EC 3.2.1.21
   cis-beta-D-Glucosyl-2-hydroxycinnamate + H2O => cis-2-coumarate + D-glucose + H+  (cytosol)
   Genes: WP_005413183.1 or EPM1_RS11210

Atrazine degradation
1. biuret amidohydrolase (BUAMDH)
   Biuret + H2O <=> Allophanate + Ammonium  (cytosol)
   Genes: WP_005414603.1 or EPM1_RS02425
2. Biuret amidohydrolase (BURTADH)
   Biuret + H2O + H+ <=> CO2 + Ammonium + Urea  (cytosol)
   Genes: WP_005414603.1 or EPM1_RS02425

Transport, extracellular
1. Benzamide diffusion extracellular to periplasm (BZAMtex)
   Benzamide [extracellular space] <=> Benzamide [periplasm]

C5-branched dibasic acid metabolism
1. (3S)-citryl-CoA oxaloacetate-lyase (acetyl-CoA-forming) (CCOAOAAL)
   (3S)-Citryl-CoA <=> Acetyl-CoA + H+ + Oxaloacetate  (cytosol)
   Genes: WP_005412651.1 or EPM1_RS14670

Caffeine metabolism
1. Caffeoyl-CoA:quinate O-(hydroxycinnamoyl)transferase (CCOAQNTHCT)
   Caffeoyl-CoA + Quinate <=> Chlorogenate + CoA + H+  (cytosol)
   Genes: EPM1_RS04980

Cyanoamino acid metabolism
1. Cyanoglycoside glucohydrolase (CGGH)
   Cyanoglucoside + H2O <=> Cyanohydrin + D-glucose  (cytosol)
   Genes: WP_005413183.1 or EPM1_RS11210
2. (Z)-phenylacetaldehyde-oxime hydro-lyase (PACALDOHL)
   (Z)-Phenylacetaldehyde oxime <=> Benzyl cyanide + H2O  (cytosol)
   Genes: WP_005412128.1 or EPM1_RS18250

Diphthamide synthesis
1. Diphthine:ammonia ligase (ADP-forming) (DAL)
   ATP + Ammonium + Peptide diphthine <=> ADP + H+ + Peptide diphthamide + phosphate  (cytosol)
   Genes: WP_005410792.1

Ascorbate and aldarate metabolism
1. galactarate dehydratase (GALCTD), EC 4.2.1.42
   D-Galactarate => 5-Dehydro-4-deoxy-D-glucarate + H2O  (cytosol)
   Genes: EPM1_RS18015 or rfbB [WP_005412168.1]
2. L-Gulono-1,4-lactone lactonohydrolase (LGCN14LACH)
   L-gulono-1,4-lactone + H2O <=> L-gulonate + H+  (cytosol)
   Genes: arfB [WP_005407644.1]

tRNA Charging
1. glutamyl-tRNA reductase (GLUTRR), EC 1.2.1.70
   L-Glutamyl-tRNA(Glu) + H+ + NADPH => L-Glutamate 1-semialdehyde + NADP+ + tRNA (Glu)  (cytosol)
   Genes: EPM1_RS16985 or WP_005408187.1
2. Glutamyl-tRNA synthetase (GLUTRS), EC 6.1.1.17
   ATP + L-glutamate + tRNA (Glu) => AMP + L-Glutamyl-tRNA(Glu) + Diphosphate  (cytosol)
   Genes: EPM1_RS14355

Tetrahydrobiopterin metabolism
1. GTP Cyclohydrolase I (GTPCI), EC 3.5.4.16
   GTP + H2O => 7,8-dihydroneopterin 3-triphosphate(4-) + Formate + H+  (cytosol)
   Genes: EPM1_RS00300
2. Tetrahydrobiopterin-4A-Carbinolamine Dehydratase (THBPT4ACAMDASE)
   4a-hydroxytetrahydrobiopterin => 6,7-dihydrobiopterin + H2O  (cytosol)
   Genes: EPM1_RS06800

Arachidonic acid metabolism
1. Glutathione Peroxidase (HMR_0960), EC 1.11.1.9
   5(S)-HPETE(1-) + 2 Reduced glutathione => 5(S)-HETE + Oxidized glutathione + H2O  (cytosol)
   Genes: WP_005414958.1 or EPM1_RS07075 or K7574_RS13320 [WP_032966917.1] or EPM1_RS06865 or EPM1_RS00220 or K7574_RS02500 [WP_005415112.1] or K7574_RS13535 [WP_005413962.1]

Biosynthesis of siderophore group nonribosomal peptides
1. isochorismatase (ICHORT), EC 3.3.2.1
   H2O + Isochorismate => 2,3-Dihydro-2,3-dihydroxybenzoate + Pyruvate  (cytosol)
   Genes: WP_005412374.1 or WP_032966811.1 or WP_005413700.1 or EPM1_RS16475

Limonene and pinene degradation
1. cis-2-Methyl-5-isopropylhexa-2,5-dienal dehydrogenase (MIPHDDH)
   cis-2-Methyl-5-isopropylhexa-2,5-dienal + H2O + NAD+ <=> cis-2-Methyl-5-isopropylhexa-2,5-dienoic acid + 2 H+ + NADH  (cytosol)
   Genes: K7574_RS14520 [WP_005410484.1] or EPM1_RS05915
2. trans-2-Methyl-5-isopropylhexa-2,5-dienal dehydrogenase (TMIPHDH)
   H2O + NAD+ + trans-2-Methyl-5-isopropylhexa-2,5-dienal <=> 2 H+ + NADH + trans-2-Methyl-5-isopropylhexa-2,5-dienoic acid  (cytosol)
   Genes: K7574_RS14520 [WP_005410484.1] or EPM1_RS05915

Naphthalene degradation
1. Spore photoproduct lyase (EC 4.1.99.-) (NP2MSUCCS)
   2-Methylnaphthalene + Fumarate => Naphthyl-2-methyl-succinic acid  (cytosol)
   Genes: WP_005408060.1

D-Arginine and D-ornithine metabolism
1. Ornithine racemase (ORNR)
   Ornithine <=> D-ornithinium(1+)  (cytosol)
   Genes: EPM1_RS05220

Oxidative phosphorylation
1. Inorganic Diphosphatase (PPA), EC 3.6.1.1
   H2O + Diphosphate => H+ + 2 phosphate  (cytosol)
   Genes: WP_005412992.1 or ppa [WP_005410935.1] or EPM1_RS03710 or EPM1_RS12350

Phosphonate and phosphinate metabolism
1. Phosphonoacetate phosphonohydrolase (PPACTPNHL)
   H2O + Phosphonoacetate <=> Acetate + phosphate  (cytosol)
   Genes: WP_005414225.1

Vitamin A metabolism
1. Retinol Dehydrogenase (All-Trans) (RDH1), EC 1.1.1.1, 1.1.1.105
   NAD+ + All-trans-Retinol <=> H+ + NADH + All-trans-Retinal  (cytosol)
   Genes: WP_032967111.1 or EPM1_RS20240 or WP_005414167.1 or EPM1_RS03320 or WP_005414464.1 or WP_005413855.1
2. Retinol Isomerase (11-Cis) (RETI1), EC 5.2.1.7
   All-trans-Retinol <=> 11-cis-retinol  (cytosol)
   Genes: tpiA [WP_005410466.1]

Bile acid synthesis
1. Palmitoyl Coenzyme A Hydrolase (RE1834C)
   choloyl-CoA(4-) + H2O => Cholate + CoA + H+  (cytosol)
   Genes: EPM1_RS19335 or WP_005411947.1
2. Alcohol Dehydrogenase Bile Acid Biosynthesis (r0739)
   NAD+ + 5beta-cholestane-3alpha,7alpha,26-triol <=> H+ + NADH + 3alpha,7alpha-dihydroxy-5beta-cholestan-26-al  (cytosol)
   Genes: WP_032967111.1 or EPM1_RS20240 or WP_005414167.1 or EPM1_RS03320 or WP_005413855.1 or WP_005414464.1

Carbon fixation in photosynthetic organisms
1. Sedoheptulose 1,7-bisphosphate 1-phosphohydrolase (S17BPH)
   H2O + Sedoheptulose 1,7-bisphosphate => phosphate + Sedoheptulose 7-phosphate  (cytosol)
   Genes: EPM1_RS11310